Anabaena_variabilis_ATCC_29413_(Anabaena_flos-aquae_UTEX_1444)_SEED_model (kbaseattic/transform), a genome-scale metabolic model of Trichormus variabilis ATCC 29413: subsystems with one or two reactions
The model file names no subsystems; reactions are grouped by the subsystem or pathway that their identifiers have in BiGG, VMH, KEGG or MetaCyc, so a group may be only a fragment of its pathway.

1. ATP:acetate phosphotransferase, EC 2.7.2.1
   H+ + ATP + Acetate <=> Acetylphosphate + ADP  (cytosol_0)
   Genes: Anabaena_variabilis.CDS.1271
2. Taurine, 2-oxoglutarate:O2 oxidoreductase (sulfite-forming), EC 1.14.11.17
   Taurine + 2-Oxoglutarate + O2 => Succinate + CO2 + Aminoacetaldehyde + Sulfite  (cytosol_0)
   Genes: Anabaena_variabilis.CDS.3553 or Anabaena_variabilis.CDS.5730
Subsystem: Taurine and hypotaurine metabolism

1. Butanoyl-CoA:(acceptor) 2,3-oxidoreductase, EC 1.3.99.2
   H+ + Crotonyl-CoA + NADH => NAD + Butyryl-CoA  (cytosol_0)
   Genes: Anabaena_variabilis.CDS.2582
2. 6-Amino-2-oxohexanoate cyclation
   2-Oxo-6-aminocaproate => delta1-Piperideine-2-carboxylate + H+ + H2O  (cytosol_0)
   Genes: unknown gene
Subsystem: Lysine degradation

1. ATP:lipoate adenylyltransferase, EC 2.7.7.63
   H+ + ATP + Lipoate <=> Lipoyl-AMP + PPi  (cytosol_0)
   Genes: Anabaena_variabilis.CDS.5757
Subsystem: Lipoic acid metabolism

1. rxn03906, EC 1.14.13.1
   2 H+ + NADH + 1-Hydroxy-2-naphthoate + O2 => H2O + CO2 + NAD + 1,2-Naphthalenediol  (cytosol_0)
   Genes: Anabaena_variabilis.CDS.1684
Subsystem: Polycyclic aromatic hydrocarbon degradation

1. arsenite transporter via uniport
   Arsenite [cytosol_0] <=> Arsenite [extracellular_0]
   Genes: Anabaena_variabilis.CDS.1696
Subsystem: arsenic detoxification (mammals)

1. D-Glucose-6-phosphate:NADP+ 1-oxoreductase, EC 1.1.1.49
   NADP + D-glucose-6-phosphate <=> H+ + 6-phospho-D-glucono-1-5-lactone + NADPH  (cytosol_0)
   Genes: Anabaena_variabilis.CDS.2622 or Anabaena_variabilis.CDS.595
Subsystem: pentose phosphate pathway (oxidative branch) I

1. Superoxide:superoxide oxidoreductase, EC 1.15.1.1
   2 O2- => H2O2 + O2  (cytosol_0)
   Genes: Anabaena_variabilis.CDS.2351 or Anabaena_variabilis.CDS.1797
Subsystem: superoxide radicals degradation

1. N-Formyl-L-kynurenine amidohydrolase, EC 3.5.1.9
   H2O + N-Formylkynurenine <=> H+ + L-Kynurenine + Formate  (cytosol_0)
   Genes: Anabaena_variabilis.CDS.2476
2. L-Kynurenine,NADPH:oxygen oxidoreductase (3-hydroxylating), EC 1.14.13.9
   H+ + L-Kynurenine + O2 + NADPH => NADP + H2O + 3-Hydroxy-L-kynurenine  (cytosol_0)
   Genes: Anabaena_variabilis.CDS.2066
Subsystem: Tryptophan metabolism

1. 4-Nitrophenyl phosphate phosphohydrolase, EC 3.1.3.41
   4-Nitrophenyl phosphate + H2O => PNP + H+ + Phosphate  (cytosol_0)
   Genes: Anabaena_variabilis.CDS.5534 or Anabaena_variabilis.CDS.486 or Anabaena_variabilis.CDS.6185 or Anabaena_variabilis.CDS.4896 or Anabaena_variabilis.CDS.4340 or Anabaena_variabilis.CDS.1379 or Anabaena_variabilis.CDS.4463 or Anabaena_variabilis.CDS.3625
Subsystem: Aminobenzoate degradation

1. GTP 7,8-8,9-dihydrolase, EC 3.5.4.16
   H2O + GTP => H+ + 7,8-Dihydroneopterin 3'-triphosphate + Formate  (cytosol_0)
   Genes: Anabaena_variabilis.CDS.3620 or Anabaena_variabilis.CDS.2930
Subsystem: superpathway of chorismate metabolism

1. L-Alanine racemase, EC 5.1.1.1
   L-Alanine <=> D-Alanine  (cytosol_0)
   Genes: Anabaena_variabilis.CDS.1159
Subsystem: D-Alanine metabolism

1. Tyramine:oxygen oxidoreductase(deaminating)(flavin-containing), EC 1.4.3.21
   Tyramine + H2O + O2 => NH3 + 4-Hydroxyphenylacetaldehyde + H2O2  (cytosol_0)
   Genes: Anabaena_variabilis.CDS.4677
Subsystem: Tyrosine metabolism

1. L-Aspartate 1-carboxy-lyase, EC 4.1.1.11
   H+ + L-Aspartate => beta-Alanine + CO2  (cytosol_0)
   Genes: Anabaena_variabilis.CDS.4796
2. (R)-Pantoate:beta-alanine ligase (AMP-forming), EC 6.3.2.1
   beta-Alanine + ATP + Pantoate => AMP + PAN + PPi  (cytosol_0)
   Genes: Anabaena_variabilis.CDS.1798
Subsystem: beta-Alanine metabolism

1. salicylate,NADH:oxygen oxidoreductase (1-hydroxylating,, EC 1.14.13.1
   SALC + 2 H+ + NADH + O2 => NAD + Catechol + H2O + CO2  (cytosol_0)
   Genes: Anabaena_variabilis.CDS.1684
Subsystem: Dioxin degradation

1. GGTT, EC 2.5.1.81
   Isopentenyldiphosphate + Geranylgeranyl diphosphate => pendp + PPi  (cytosol_0)
   Genes: Anabaena_variabilis.CDS.2377
Subsystem: ophiobolin F biosynthesis

1. stearoyl-glycerol-3-phosphate O-acyltransferase, EC 2.3.1.15
   Glycerol-3-phosphate + strcoa => 1-octadecanoyl-sn-glycerol 3-phosphate + CoA  (cytosol_0)
   Genes: Anabaena_variabilis.CDS.4041 and Anabaena_variabilis.CDS.3835
Subsystem: superpathway of phospholipid biosynthesis I (bacteria)

1. (S)-3-Hydroxybutanoyl-CoA:NAD+ oxidoreductase, EC 1.1.1.35
   (S)-3-Hydroxybutyryl-CoA + NAD <=> H+ + NADH + Acetoacetyl-CoA  (cytosol_0)
   Genes: unknown gene and Anabaena_variabilis.CDS.2316
2. (S)-3-Hydroxybutanoyl-CoA hydro-lyase, EC 4.2.1.17
   (S)-3-Hydroxybutyryl-CoA <=> Crotonyl-CoA + H2O  (cytosol_0)
   Genes: Anabaena_variabilis.CDS.4550 or Anabaena_variabilis.CDS.2316
Subsystem: Fatty Acid Degradation

1. ATP synthase (four protons for one ATP), EC 3.6.3.14
   4 H+ [extracellular_0] + Phosphate [cytosol_0] + ADP [cytosol_0] <=> ATP [cytosol_0] + 3 H+ [cytosol_0] + H2O [cytosol_0]
   Genes: unknown genes and Anabaena_variabilis.CDS.3708 and unknown gene and Anabaena_variabilis.CDS.3335 and Anabaena_variabilis.CDS.3706 and Anabaena_variabilis.CDS.3707 and unknown gene and Anabaena_variabilis.CDS.3334
Subsystem: ATP biosynthesis

1. ATP:Sedoheptulose 7-phosphate 1-phosphotransferase, EC 2.7.1.11
   Sedoheptulose7-phosphate + ATP <=> ADP + Sedoheptulose 1,7-bisphosphate  (cytosol_0)
   Genes: Anabaena_variabilis.CDS.4198
Subsystem: sedoheptulose bisphosphate bypass

1. D-lactate dehydrogenase, EC 1.1.2.4
   Ubiquinone-8 + D-Lactate => Ubiquinol-8 + Pyruvate  (cytosol_0)
   Genes: Anabaena_variabilis.CDS.3760
Subsystem: superpathway of methylglyoxal degradation

1. ATP:D-tagatose-6-phosphate 1-phosphotransferase, EC 2.7.1.145
   ATP + D-Tagatose 6-phosphate <=> ADP + D-Tagatose 1,6-biphosphate  (cytosol_0)
   Genes: Anabaena_variabilis.CDS.4198
2. UDPglucose 4-epimerase, EC 5.1.3.2
   UDP-glucose <=> UDP-galactose  (cytosol_0)
   Genes: Anabaena_variabilis.CDS.1902 or Anabaena_variabilis.CDS.2939 or Anabaena_variabilis.CDS.1972
Subsystem: Galactose metabolism

1. FMNH2:NADP+ oxidoreductase, EC 1.5.1.29
   H+ + FMN + NADPH => NADP + FMNH2  (cytosol_0)
   Genes: (Anabaena_variabilis.CDS.2087 or Anabaena_variabilis.CDS.3511) or (Anabaena_variabilis.CDS.5383 or Anabaena_variabilis.CDS.5525)
2. FMNH2:NAD+ oxidoreductase, EC 1.5.1.29
   H+ + NADH + FMN => FMNH2 + NAD  (cytosol_0)
   Genes: Anabaena_variabilis.CDS.2087 or Anabaena_variabilis.CDS.3511
Subsystem: Butirosin and neomycin biosynthesis

1. NADH dehydrogenase (ubiquinone-8 ), EC 1.6.5.3
   H+ + Ubiquinone-8 + NADH => Ubiquinol-8 + NAD  (cytosol_0)
   Genes: Anabaena_variabilis.CDS.6481 or Anabaena_variabilis.CDS.6217 or Anabaena_variabilis.CDS.6141 or Anabaena_variabilis.CDS.6140 or Anabaena_variabilis.CDS.4831 or Anabaena_variabilis.CDS.3882 or Anabaena_variabilis.CDS.1768 or Anabaena_variabilis.CDS.1620
2. succinate dehydrogenase (irreversible), EC 1.3.99.1
   Succinate + Ubiquinone-8 <=> Ubiquinol-8 + Fumarate  (cytosol_0)
   Genes: (Anabaena_variabilis.CDS.1310 and (Anabaena_variabilis.CDS.6487 or Anabaena_variabilis.CDS.1761 or Anabaena_variabilis.CDS.6498)) or (Anabaena_variabilis.CDS.6487 or Anabaena_variabilis.CDS.1761 or Anabaena_variabilis.CDS.6498)
Subsystem: aerobic respiration I (cytochrome c)

1. 6-Carboxyhexanoyl-CoA:L-alanine C-carboxyhexanoyltransferase, EC 2.3.1.47
   H+ + Pimeloyl-CoA + L-Alanine => CO2 + 8-Amino-7-oxononanoate + CoA  (cytosol_0)
   Genes: Anabaena_variabilis.CDS.3939
2. 7,8-Diaminononanoate:carbon-dioxide cyclo-ligase, EC 6.3.3.3
   ATP + CO2 + 7-8-Diaminononanoate => Dethiobiotin + 3 H+ + Phosphate + ADP  (cytosol_0)
   Genes: Anabaena_variabilis.CDS.3394 or Anabaena_variabilis.CDS.2983
Subsystem: Biotin metabolism

1. (5-Glutamyl)-peptide:amino-acid 5-glutamyltransferase, EC 2.3.2.2
   L-3-Cyanoalanine + L-Glutamate <=> H2O + gamma-Glutamyl-beta-cyanoalanine  (cytosol_0)
   Genes: Anabaena_variabilis.CDS.4253
Subsystem: Cyanoamino acid metabolism

1. glycinamide ribonucleotide transformylase, EC 2.1.2.-
   ATP + GAR + Formate => H+ + Phosphate + ADP + N-Formyl-GAR  (cytosol_0)
   Genes: Anabaena_variabilis.CDS.4172
Subsystem: superpathway of purine nucleotides de novo biosynthesis II

1. dihydoorotic acid dehydrogenase (quinone8), EC 1.3.3.1
   Ubiquinone-8 + S-Dihydroorotate => Ubiquinol-8 + Orotate  (cytosol_0)
   Genes: Anabaena_variabilis.CDS.2096
Subsystem: superpathway of histidine, purine, and pyrimidine biosynthesis

1. heptosyltransferase II (LPS core synthesis), EC 2.4.1.-
   heptosyl-kdo2-lipidA + ADP-L-glycero-D-manno-heptose <=> ADP + heptosyl-heptosyl-kdo2-lipidA  (cytosol_0)
   Genes: Anabaena_variabilis.CDS.3478
Subsystem: Lipid A-core biosynthesis (E. coli K-12)

1. UTP:alpha-D-glucose-1-phosphate uridylyltransferase, EC 2.7.7.9
   Glucose-1-phosphate + UTP <=> UDP-glucose + PPi  (cytosol_0)
   Genes: Anabaena_variabilis.CDS.6405
Subsystem: Pentose and glucuronate interconversions

1. UDP-N-acetylglucosamine:undecaprenylphosphate N-acetylglucosamine -1-phosphate transferase, EC 2.7.8.33
   UDP-N-acetylglucosamine + Undecaprenylphosphate <=> UMP + Undecaprenyl diphospho N-acetyl-glucosamine  (cytosol_0)
   Genes: Anabaena_variabilis.CDS.3078 or Anabaena_variabilis.CDS.5051
Subsystem: enterobacterial common antigen biosynthesis

1. Farnesyl diphosphate:Isopentenyl diphosphate farnesyl transferase, EC 2.5.1.-
   Isopentenyldiphosphate + Farnesyldiphosphate => PPi + trans,trans,cis-Geranylgeranyl diphosphate  (cytosol_0)
   Genes: Anabaena_variabilis.CDS.4681 or Anabaena_variabilis.CDS.1737
Subsystem: rubber biosynthesis

1. Succinate:(acceptor) oxidoreductase, EC 1.3.99.1
   FADH2 + Fumarate => Succinate + FAD  (cytosol_0)
   Genes: Anabaena_variabilis.CDS.1310 and unknown gene and (Anabaena_variabilis.CDS.6487 or Anabaena_variabilis.CDS.1761 or Anabaena_variabilis.CDS.6498)
Subsystem: Carbon fixation pathways in prokaryotes

1. Pyrophosphate phosphohydrolase, EC 3.6.1.1
   H2O + PPi => 2 H+ + 2 Phosphate  (cytosol_0)
   Genes: Anabaena_variabilis.CDS.4797
Subsystem: (aminomethyl)phosphonate degradation

1. L-2-amino-3-oxobutanoate decarboxylation (spontaneous)
   L-2-Amino-acetoacetate + H+ => Aminoacetone + CO2  (cytosol_0)
   Genes: unknown gene
Subsystem: aminopropanol phosphate biosynthesis II

1. 2-Aminoadipate 6-semialdehyde, EC 1.4.1.18
   2-Aminoadipate 6-semialdehyde => delta1-Piperideine-6-L-carboxylate + H+ + H2O  (cytosol_0)
   Genes: unknown gene
Subsystem: Tropane, piperidine and pyridine alkaloid biosynthesis